One subsystem of 1307.4627 (emmamglass/PATHGENN), a genome-scale metabolic model of Streptococcus suis: 68 reactions and 58 genes.
The model file names no subsystems; reactions are grouped by the subsystem or pathway that their identifiers have in BiGG, VMH, KEGG or MetaCyc, so a group may be only a fragment of its pathway.
Gene identifiers with a prefix, such as sst:SSUST3_1043, appear to be sequence matches in KEGG and can belong to other species.

- Orotidylic acid + H+ -> UMP + CO2 in the cytosol. ODCase (EC 4.1.1.23), encoded by sst:SSUST3_1043.
- ATP + H+ + UMP <-> ADP + UDP in the cytosol. Ump Kinase (EC 2.7.4.14, 2.7.4.22, 2.7.4.4), encoded by ssu:SSU05_1271 or ssi:SSU1160.
- H2O + UMP -> Phosphate + Uridine in the cytosol. Rxnqt-4150 (EC 3.1.3.5), encoded by sgo:SGO_0096 or sgg:SGGBAA2069_c11720 or paeq:R50912_06795 or sst:SSUST3_1947 or tco:Theco_1499 or bcir:C2I06_22655 or ssus:NJAUSS_0941 or bih:BIP78_1623 or ssui:T15_1540.
- H2O + H+ + Cytidine <-> NH3 + Uridine in the cytosol. Cytidine Deaminase (EC 3.5.4.5), encoded by fpr:FP2_09840 or sagp:V193_04415 or ssb:SSUBM407_0848.
- ITP + Uridine <-> H+ + IDP + UMP in the cytosol. ITP:uridine 5'-phosphotransferase (EC 2.7.1.48), encoded by ssb:SSUBM407_1521.
- ITP + Cytidine <-> CMP + H+ + IDP in the cytosol. ITP:cytidine 5'-phosphotransferase (EC 2.7.1.48), encoded by ssb:SSUBM407_1521.
- Uridine + dUTP <-> H+ + UMP + dUDP in the cytosol. dUTP:uridine 5'-phosphotransferase (EC 2.7.1.48), encoded by ssb:SSUBM407_1521.
- dGTP + Uridine <-> H+ + UMP + dGDP in the cytosol. dGTP:uridine 5'-phosphotransferase (EC 2.7.1.48), encoded by ssb:SSUBM407_1521.
- GTP + Uridine <-> GDP + H+ + UMP in the cytosol. GTP:uridine 5'-phosphotransferase (EC 2.7.1.48), encoded by ssb:SSUBM407_1521.
- UTP + Uridine <-> UDP + H+ + UMP in the cytosol. UTP:uridine 5'-phosphotransferase (EC 2.7.1.48), encoded by ssb:SSUBM407_1521.
- Uridine + dCTP <-> H+ + UMP + dCDP in the cytosol. dCTP:uridine 5'-phosphotransferase (EC 2.7.1.48), encoded by ssb:SSUBM407_1521.
- Uridine + TTP <-> H+ + UMP + dTDP in the cytosol. dTTP:uridine 5'-phosphotransferase (EC 2.7.1.48), encoded by ssb:SSUBM407_1521.
- ATP + Uridine <-> ADP + H+ + UMP in the cytosol. ATP:uridine 5'-phosphotransferase (EC 2.7.1.48), encoded by ssb:SSUBM407_1521.
- dATP + Uridine <-> H+ + UMP + dADP in the cytosol. dATP:uridine 5'-phosphotransferase (EC 2.7.1.48), encoded by ssb:SSUBM407_1521.
- dATP + Cytidine <-> CMP + H+ + dADP in the cytosol. dATP:cytidine 5'-phosphotransferase (EC 2.7.1.48), encoded by ssb:SSUBM407_1521.
- dTDP + ATP <-> TTP + ADP in the cytosol. Dtdp Phosphotransferase (EC 2.7.4.6), encoded by mig:Metig_1455 or ssq:SSUD9_0988.
- TTP + Cytidine <-> CMP + H+ + dTDP in the cytosol. dTTP:cytidine 5'-phosphotransferase (EC 2.7.1.48), encoded by ssb:SSUBM407_1521.
- ATP + H+ + dTMP <-> ADP + dTDP in the cytosol. Thymidylate Kinase (EC 2.7.4.12, 2.7.4.13, 2.7.4.9), encoded by sst:SSUST3_0822.
- dCMP + ATP + H+ <-> dCDP + ADP in the cytosol. Cytidylate Kinase (EC 2.7.4.14, 2.7.4.25), encoded by ssu:SSU05_1271.
- CDP + trdrd <-> H2O + dCDP + trdox in the cytosol. 2'-Deoxycytidine diphosphate:oxidized-thioredoxin 2'-oxidoreductase (EC 1.17.4.1), encoded by abi:Aboo_1160 or thm:CL1_0862 or ssb:SSUBM407_0740 or sst:SSUST3_1221 or jpo:G7058_09485.
- ATP + dCDP <-> dCTP + ADP in the cytosol. Dcdp Phosphotransferase (EC 2.7.4.6), encoded by mig:Metig_1455 or ssq:SSUD9_0988.
- dCTP + H2O -> PPi + 2 H+ + dCMP in the cytosol. dCTP nucleotidohydrolase (EC 3.6.1.12, 3.6.1.65, 3.6.1.9), encoded by kqi:F1D05_37575.
- H2O + dCMP -> Phosphate + Deoxycytidine in the cytosol. 5'-Nucleotidase (Dcmp) (EC 3.1.3.-, 3.1.3.5), encoded by sgo:SGO_0096 or sgg:SGGBAA2069_c11720 or paeq:R50912_06795 or sst:SSUST3_1947 or tco:Theco_1499 or bcir:C2I06_22655 or ssus:NJAUSS_0941 or bih:BIP78_1623 or ssui:T15_1540.
- Deoxycytidine + H2O + H+ <-> Deoxyuridine + NH3 in the cytosol. Deoxycytidine aminohydrolase (EC 3.5.4.14, 3.5.4.5), encoded by fpr:FP2_09840 or sagp:V193_04415 or ssb:SSUBM407_0848.
- Phosphate + Deoxyuridine <-> Uracil + deoxyribose-1-phosphate in the cytosol. deoxyuridine:orthophosphate 2-deoxy-D-ribosyltransferase (EC 2.4.2.1, 2.4.2.23, 2.4.2.3), encoded by ssa:SSA_2046 or ssb:SSUBM407_1344 or sst:SSUST3_1309 or ssb:SSUBM407_1142 or ssb:SSUBM407_0846.
- Uracil + PRPP -> PPi + H+ + UMP in the cytosol. UMP diphosphorylase (EC 2.4.2.9), encoded by sst:SSUST3_1394 or ssb:SSUBM407_1098.
- Phosphate + Uridine <-> Uracil + Ribose 1-phosphate in the cytosol. Uridine:Phosphate Alpha-D-Ribosyltransferase (EC 2.4.2.2, 2.4.2.3), encoded by ssb:SSUBM407_1142 or ssb:SSUBM407_0846.
- Cytosine + Ribose 1-phosphate -> Phosphate + Cytidine in the cytosol. Cytidine:orthophosphate alpha-D-ribosyltransferase (EC 2.4.2.2), encoded by ssb:SSUBM407_0846.
- dCTP + Cytidine <-> CMP + H+ + dCDP in the cytosol. dCTP:cytidine 5'-phosphotransferase (EC 2.7.1.48), encoded by ssb:SSUBM407_1521.
- H2O + dCDP -> Phosphate + 2 H+ + dCMP in the cytosol. dCDP nucleotidohydrolase (EC 3.6.1.12, 3.6.1.6), encoded by kqi:F1D05_37575.
- H2O + H+ + dCMP <-> NH3 + dUMP in the cytosol. Dcmp Aminohydrolase (EC 3.5.4.12), encoded by ssk:SSUD12_1580.
- dUMP + H2O -> Phosphate + Deoxyuridine in the cytosol. 5'-Nucleotidase (Dump) (EC 3.1.3.5), encoded by sgo:SGO_0096 or sgg:SGGBAA2069_c11720 or paeq:R50912_06795 or sst:SSUST3_1947 or tco:Theco_1499 or bcir:C2I06_22655 or ssus:NJAUSS_0941 or bih:BIP78_1623 or ssui:T15_1540.
- ATP + Deoxyuridine <-> ADP + H+ + dUMP in the cytosol. ATP:deoxyuridine 5'-phosphotransferase (EC 2.7.1.21), encoded by sst:SSUST3_0981.
- 5-10-Methylenetetrahydrofolate + dUMP -> dTMP + Dihydrofolate in the cytosol. 5,10-Methylenetetrahydrofolate:dUMP C-methyltransferase (EC 2.1.1.45), encoded by ssf:SSUA7_0774.
- dTMP + H2O -> Thymidine + Phosphate in the cytosol. 5'-nucleotidase (dTMP) (EC 3.1.3.35, 3.1.3.5), encoded by sgo:SGO_0096 or sgg:SGGBAA2069_c11720 or paeq:R50912_06795 or sst:SSUST3_1947 or tco:Theco_1499 or bcir:C2I06_22655 or ssus:NJAUSS_0941 or bih:BIP78_1623 or ssui:T15_1540.
- Thymidine + ATP <-> dTMP + ADP + H+ in the cytosol. ATP:thymidine 5'-phosphotransferase (EC 2.7.1.21), encoded by sst:SSUST3_0981.
- Phosphate + Thymidine <-> Thymine + deoxyribose-1-phosphate in the cytosol. Thymidine:Phosphate Deoxy-Alpha-D-Ribosyltransferase (EC 2.4.2.2, 2.4.2.4), encoded by ssb:SSUBM407_0846.
- ATP + H+ + dUMP <-> ADP + dUDP in the cytosol. ATP:dUMP phosphotransferase (EC 2.7.4.4, 2.7.4.9), encoded by sst:SSUST3_0822.
- UDP + trdrd <-> dUDP + H2O + trdox in the cytosol. 2'-Deoxyuridine 5'-diphosphate:oxidized-thioredoxin (EC 1.17.4.1), encoded by abi:Aboo_1160 or thm:CL1_0862 or ssb:SSUBM407_0740 or sst:SSUST3_1221 or jpo:G7058_09485.
- ATP + dUDP <-> dUTP + ADP in the cytosol. Dudp Phosphotransferase (EC 2.7.4.6), encoded by mig:Metig_1455 or ssq:SSUD9_0988.
- H2O + dUTP -> PPi + 2 H+ + dUMP in the cytosol. Dutp Pyrophosphatase (EC 3.6.1.19, 3.6.1.23), encoded by ntr:B0W44_04475 or ssb:SSUBM407_1590 or sst:SSUST3_1883.
- dUTP + Cytidine <-> CMP + H+ + dUDP in the cytosol. dUTP:cytidine 5'-phosphotransferase (EC 2.7.1.48), encoded by ssb:SSUBM407_1521.
- NADPH + H+ + trdox <-> NADP + trdrd in the cytosol. Thioredoxin Reductase (Nadph) (EC 1.6.4.5, 1.8.1.9), encoded by ccur:IAR63_01825 or upi:EJG51_003790 or ssu:SSU05_1737 or mhad:B586_16720.
- UTP + Cytidine <-> UDP + CMP + H+ in the cytosol. UTP:cytidine 5'-phosphotransferase (EC 2.7.1.48), encoded by ssb:SSUBM407_1521.
- dGTP + Cytidine <-> CMP + H+ + dGDP in the cytosol. dGTP:cytidine 5'-phosphotransferase (EC 2.7.1.48), encoded by ssb:SSUBM407_1521.
- ATP + Cytidine <-> ADP + CMP + H+ in the cytosol. ATP:cytidine 5'-phosphotransferase (EC 2.7.1.-, 2.7.1.213, 2.7.1.48), encoded by ssb:SSUBM407_1521.
- GTP + Cytidine <-> GDP + CMP + H+ in the cytosol. GTP:cytidine 5'-phosphotransferase (EC 2.7.1.-, 2.7.1.48), encoded by ssb:SSUBM407_1521.
- 2',3'-Cyclic UMP + H2O <-> 3'-UMP + H+ in the cytosol. 2',3'-Cyclic UMP 3'-nucleotidohydrolase (EC 3.1.4.16), encoded by sst:SSUST3_1934 or bcir:C2I06_22655 or ssus:NJAUSS_0941.
- H2O + 3'-UMP -> Uridine + Phosphate in the cytosol. 3'-nucleotidase (3'-UMP) (EC 3.1.3.6), encoded by sst:SSUST3_1934 or bcir:C2I06_22655 or ssus:NJAUSS_0941.
- 2',3'-Cyclic CMP + H2O <-> 3'-CMP + H+ in the cytosol. 2',3'-Cyclic CMP 3'-nucleotidohydrolase (EC 3.1.4.16), encoded by sst:SSUST3_1934 or bcir:C2I06_22655 or ssus:NJAUSS_0941.
- H2O + 3'-CMP -> Cytidine + Phosphate in the cytosol. 3'-nucleotidase (3'-cMP) (EC 3.1.3.6), encoded by sst:SSUST3_1934 or bcir:C2I06_22655 or ssus:NJAUSS_0941.
- ATP + CMP + H+ <-> CDP + ADP in the cytosol. Cytidylate Kinase (EC 2.7.4.14, 2.7.4.25), encoded by ssu:SSU05_1271.
- ATP + CDP <-> ADP + CTP in the cytosol. ATP:CDP phosphotransferase (EC 2.7.4.6), encoded by mig:Metig_1455 or ssq:SSUD9_0988.
- (2Z)-3-(carbamoylamino)prop-2-eneperoxoic acid + H2O <-> (2Z)-3-aminoprop-2-eneperoxoic acid + Carbamate + H+ in the cytosol. (Z)-3-ureidoacrylate-peracid amidohydrolase (EC 3.5.1.-, 3.5.1.110), encoded by pig:EGT29_02725.
- (2Z)-3-(carbamoylamino)prop-2-enoate + H2O -> (2Z)-3-aminoprop-2-enoate + H+ + Carbamate in the cytosol. Ureidoacrylate Amidohydrolase (EC 3.5.1.110), encoded by pig:EGT29_02725.
- H2O + CMP -> Phosphate + Cytidine in the cytosol. Cytidine-5'-Monophosphate Phosphohydrolase (EC 3.1.3.5, 3.1.3.91), encoded by sgo:SGO_0096 or sgg:SGGBAA2069_c11720 or paeq:R50912_06795 or sst:SSUST3_1947 or tco:Theco_1499 or bcir:C2I06_22655 or ssus:NJAUSS_0941 or bih:BIP78_1623 or ssui:T15_1540.
- ATP + UDP <-> ADP + UTP in the cytosol. ATP:UDP phosphotransferase (EC 2.7.4.6), encoded by mig:Metig_1455 or ssq:SSUD9_0988.
- H2O + ATP + L-Glutamine + UTP -> ADP + Phosphate + L-Glutamate + CTP + 2 H+ in the cytosol. CTP synthase (EC 6.3.4.2), encoded by ssb:SSUBM407_0301.
- ATP + NH3 + UTP -> ADP + Phosphate + CTP + 2 H+ in the cytosol. Utp:Ammonia Ligase (Adp-Forming) (EC 6.3.4.2), encoded by ssb:SSUBM407_0301.
- 2'-Deoxy-5-hydroxymethylcytidine-5'-diphosphate + ATP <-> 2'-Deoxy-5-hydroxymethylcytidine-5'-triphosphate + ADP in the cytosol. Atp:2'-Deoxy-5-Hydroxymethylcytidine-5'-Diphosphate Phosphotransferase (EC 2.7.4.6), encoded by mig:Metig_1455 or ssq:SSUD9_0988.
- H2O + 2 ATP + L-Glutamine + H2CO3 -> 2 ADP + Phosphate + L-Glutamate + 2 H+ + Carbamoylphosphate in the cytosol. CARBPSYN-RXN (EC 6.3.5.5), encoded by haxi:HAALTHF_04080n or ssk:SSUD12_1010 or ttk:TST_1061 or ssut:TL13_1021.
- L-Aspartate + Carbamoylphosphate -> Phosphate + H+ + N-Carbamoyl-L-aspartate in the cytosol. ASPCARBTRANS-RXN (EC 2.1.3.2), encoded by smag:AN936_04810 or sst:SSUST3_0926.
- H+ + N-Carbamoyl-L-aspartate <-> H2O + S-Dihydroorotate in the cytosol. Dihydroorotase (EC 3.5.2.3), encoded by sst:SSUST3_1038.
- S-Dihydroorotate + NAD <-> Orotate + NADH + H+ in the cytosol. (S)-Dihydroorotate:Nad+ Oxidoreductase (EC 1.3.1.14, 1.3.3.2), encoded by cob:COB47_1173 or ssk:SSUD12_0876.
- PPi + H+ + Orotidylic acid <-> PRPP + Orotate in the cytosol. OPRT (EC 2.4.2.10), encoded by ssf:SSUA7_0882.
- O2 + S-Dihydroorotate -> H2O2 + Orotate in the cytosol. Dihydroorotate Dehydrogenase (Ambiguous) (EC 1.3.3.1, 1.3.98.1), encoded by ssq:SSUD9_0275.
- UppppU + H2O -> UTP + H+ + UMP in the cytosol. P1,P4-Bis(5'-Uridyl)-Tetraphosphate Uridylohydrolase (EC 3.6.1.17), encoded by pyw:PYWP30_01139.
- Hydracrylic acid + NADP <-> 3-Oxopropanoate + NADPH + H+ in the cytosol. 3-Hydroxypropionate:Nadp+ Oxidoreductase (EC 1.1.1.-, 1.1.1.298), encoded by stj:SALIVA_0753.

Subsystem: Pyrimidine metabolism